Organism: Mus musculus
Category: Metabolite Pathway / Metabolic
Propagated by homology from SMP0032735

Summary:
A triglyceride (TG, triacylglycerol, TAG, or triacylglyceride) is an ester derived from glycerol and three fatty acids. Triglycerides are the main constituents of body fat in humans and other animals, as well as vegetable fat. They are also present in the blood to enable the bidirectional transference of adipose fat and blood glucose from the liver, and are a major component of human skin oils (Wikipedia). De novo biosynthesis of triglycerides is also known as the phosphatidic acid pathway, and it is mainly associated with the liver and adipose tissue. All membrane-localized enzymes are coloured dark green in the image. First, dihydroxyacetone phosphate (or glycerone phosphate) from glycolysis is used by the cytosolic enzyme glycerol-3-phosphate dehydrogenase [NAD(+)] to synthesize sn-glycerol 3-phosphate. Second, the mitochondrial outer membrane enzyme glycerol-3-phosphate acyltransferase esterifies an acyl-group to the sn-1 position of sn-glycerol 3-phosphate to form 1-acyl-sn-glycerol 3-phosphate (lysophosphatidic acid or LPA). The next three steps are localized to the endoplasmic reticulum membrane. The enzyme 1-acyl-sn-glycerol-3-phosphate acyltransferase converts LPA into phosphatidic acid (1,2-diacyl-sn-glycerol 3-phosphate) by esterifying an acyl-group to the sn-2 position of the glycerol backbone. Next, magnesium-dependent phosphatidate phosphatase catalyzes the conversion of phosphatidic acid into diacylglycerol. Last, the enzyme diacylglycerol O-acyltransferase synthesizes triacylglycerol from diacylglycerol and a fatty acyl-CoA.

Reactions and transport:
1. NADH + Dihydroxyacetone phosphate + Hydrogen Ion => NAD + Glycerol 3-phosphate; catalyst: Glycerol-3-phosphate dehydrogenase [NAD(+)], cytoplasmic (Gpd1)
2. Palmityl-CoA + Glycerol 3-phosphate => Coenzyme A + LPA(16:0/0:0); catalyst: Glycerol-3-phosphate acyltransferase 1, mitochondrial (Gpam)
3. Transport: LPA(16:0/0:0) [Mitochondrial Outer Membrane] => LPA(16:0/0:0) [Endoplasmic Reticulum Membrane]
4. Palmityl-CoA + LPA(16:0/0:0) => Coenzyme A + PA(16:0/16:0); catalyst: 1-acyl-sn-glycerol-3-phosphate acyltransferase beta (Agpat2)
5. Water + PA(16:0/16:0) => DG(16:0/16:0/0:0) + Phosphate; catalyst: Phosphatidate phosphatase LPIN1 (Lpin1)
6. Eicosadienoyl-CoA + DG(16:0/16:0/0:0) => Coenzyme A + TG(16:0/16:0/20:2(11Z,14Z)); catalyst: Diacylglycerol O-acyltransferase 1 (Dgat1)

Linked pathways:
Glycolysis via Dihydroxyacetone phosphate

Proteins:
Diacylglycerol O-acyltransferase 1 (Dgat1, Q9Z2A7); Glycerol-3-phosphate acyltransferase 1, mitochondrial (Gpam, Q61586); Phosphatidate phosphatase LPIN1 (Lpin1, Q91ZP3); 1-acyl-sn-glycerol-3-phosphate acyltransferase beta (Agpat2, Q8K3K7); Glycerol-3-phosphate dehydrogenase [NAD(+)], cytoplasmic (Gpd1, P13707)

Metabolites:
Coenzyme A; DG(16:0/16:0/0:0); Dihydroxyacetone phosphate; Eicosadienoyl-CoA; Glycerol 3-phosphate; Hydrogen Ion; LPA(16:0/0:0); NAD; NADH; PA(16:0/16:0); Palmityl-CoA; Phosphate; TG(16:0/16:0/20:2(11Z,14Z)); Water

References:
PMID 8944226, PMID 3027100, PMID 3755721, PMID 3015943, PMID 11792863, PMID 11138012, PMID 16141072

Pathway: De Novo Triacylglycerol Biosynthesis TG(16:0/16:0/20:2(11Z,14Z)) (SMP0065133, PW066143)